Pyrimidine catabolism in Streptococcus agalactiae SS1219
Subsystem of AGORA2 Streptococcus agalactiae SS1219, a genome-scale metabolic model of Streptococcus agalactiae SS1219, version 2.01. It holds 6 reactions and 10 genes.

1. ATP:2-deoxy-5-hydroxymethylcytidine-5-diphosphate phosphotransferase
   2-Deoxy-5-hydroxymethylcytidine-5-diphosphate + ATP <=> 2-Deoxy-5-hydroxymethylcytidine-5-triphosphate + ADP  (cytosol)
   Genes: ndk [WP_000438313.1]

2. Cytidine Deaminase, EC 3.5.4.5
   Cytidine + H2O + H+ => Ammonium + Uridine  (cytosol)
   Genes: GBS1219_RS10415

3. Pyrimidine-Nucleoside Phosphorylase (Uracil), EC 2.4.2.2, 2.4.2.3
   phosphate + Uridine <=> alpha-D-Ribose 1-phosphate + uracil  (cytosol)
   Genes: GBS1219_RS10135 or GBS1219_RS10815 or WP_001182061.1

4. dCMP deaminase irreversible
   dCMP + H2O + H+ => dUMP + Ammonium  (cytosol)
   Genes: GBS1219_RS05420

5. Deoxycytidine Deaminase, EC 3.5.4.5
   Deoxycytidine + H2O + H+ => Deoxyuridine + Ammonium  (cytosol)
   Genes: GBS1219_RS10415

6. DUTP Diphosphatase, EC 3.6.1.-, 3.6.1.23, 3.6.1.9
   dUTP + H2O => dUMP + H+ + Diphosphate  (cytosol)
   Genes: (WP_000049185.1 or GBS1219_RS04870) or (GBS1219_RS06765 or WP_000905329.1)